Biosynthesis of amino acids - Hymenobacter tibetensis
KEGG pathway htb01230
Organism: Hymenobacter tibetensis (Prokaryotes > Bacteria > Bacteroidota > Hymenobacter)
Genes are placed on KEGG's reference pathway by orthology. The organism may not use every step.
Class: Pathway map

This map presents a modular architecture of the biosynthesis pathways of twenty amino acids, which may be viewed as consisting of the core part and its extensions. The core part is the KEGG module for conversion of three-carbon compounds from glyceraldehyde-3P to pyruvate, together with the pathways around serine and glycine. This KEGG module is the most conserved one in the KEGG MODULE database and is found in almost all the completely sequenced genomes. The extensions are the pathways containing the reaction modules RM001, RM033, RM032, and RM002 for biosynthesis of branched-chain amino acids (left) and basic amino acids (bottom), and the pathways for biosynthesis of histidine and aromatic amino acids (top right). It is interesting to note that the so-called essential amino acids that cannot be synthesized in human and other organisms generally appear in these extensions. Furthermore, the bottom extension of basic amino acids appears to be most divergent containing multiple pathways for lysine biosynthesis and multiple gene sets for arginine biosynthesis.

[Valine/isoleucine biosynthesis, pyruvate => valine / 2-oxobutanoate => isoleucine (module M00019, complete in this genome)]
1) Pyruvate => (S)-2-Acetolactate. (S)-2-Acetolactate + CO2 <=> 2 Pyruvate (R00226, EC 2.2.1.6). Catalysed by acetolactate synthase I/II/III large subunit: ilvB (MTX78_05660); acetolactate synthase I/III small subunit: ilvN (MTX78_05665).
2) (S)-2-Acetolactate <=> 3-Hydroxy-3-methyl-2-oxobutanoic acid (R05071, EC 1.1.1.86). Catalysed by ketol-acid reductoisomerase: ilvC (MTX78_05670).
3) 3-Hydroxy-3-methyl-2-oxobutanoic acid => (R)-2,3-Dihydroxy-3-methylbutanoate. (R)-2,3-Dihydroxy-3-methylbutanoate + NADP+ <=> 3-Hydroxy-3-methyl-2-oxobutanoic acid + NADPH + H+ (R04440, EC 1.1.1.86). Catalysed by ketol-acid reductoisomerase: ilvC.
- Alternative to steps 2-3: (S)-2-Acetolactate => (R)-2,3-Dihydroxy-3-methylbutanoate. (R)-2,3-Dihydroxy-3-methylbutanoate + NADP+ <=> (S)-2-Acetolactate + NADPH + H+ (R04439, EC 1.1.1.86). Catalysed by ketol-acid reductoisomerase: ilvC.
4) (R)-2,3-Dihydroxy-3-methylbutanoate => 3-Methyl-2-oxobutanoic acid. (R)-2,3-Dihydroxy-3-methylbutanoate <=> 3-Methyl-2-oxobutanoic acid + H2O (R04441, EC 4.2.1.9). Catalysed by dihydroxy-acid dehydratase: ilvD (MTX78_05655).
5) 3-Methyl-2-oxobutanoic acid <=> L-Valine. L-Valine + 2-Oxoglutarate <=> 3-Methyl-2-oxobutanoic acid + L-Glutamate (R01214, EC 2.6.1.42). Catalysed by branched-chain amino acid aminotransferase: MTX78_05650, MTX78_11705, MTX78_17440.
6) New starting compound: 2-Oxobutanoate => (S)-2-Aceto-2-hydroxybutanoate. Pyruvate + 2-Oxobutanoate <=> (S)-2-Aceto-2-hydroxybutanoate + CO2 (R08648, EC 2.2.1.6). Catalysed by acetolactate synthase I/II/III large subunit: ilvB; acetolactate synthase I/III small subunit: ilvN.
7) (S)-2-Aceto-2-hydroxybutanoate <=> (R)-3-Hydroxy-3-methyl-2-oxopentanoate (R05069, EC 1.1.1.86). Catalysed by ketol-acid reductoisomerase: ilvC.
8) (R)-3-Hydroxy-3-methyl-2-oxopentanoate => (R)-2,3-Dihydroxy-3-methylpentanoate. (R)-2,3-Dihydroxy-3-methylpentanoate + NADP+ <=> (R)-3-Hydroxy-3-methyl-2-oxopentanoate + NADPH + H+ (R05068, EC 1.1.1.86). Catalysed by ketol-acid reductoisomerase: ilvC.
9) (R)-2,3-Dihydroxy-3-methylpentanoate => (S)-3-Methyl-2-oxopentanoic acid. (R)-2,3-Dihydroxy-3-methylpentanoate <=> (S)-3-Methyl-2-oxopentanoic acid + H2O (R05070, EC 4.2.1.9). Catalysed by dihydroxy-acid dehydratase: ilvD.
10) (S)-3-Methyl-2-oxopentanoic acid <=> L-Isoleucine. L-Isoleucine + 2-Oxoglutarate <=> (S)-3-Methyl-2-oxopentanoic acid + L-Glutamate (R02199, EC 2.6.1.42). Catalysed by branched-chain amino acid aminotransferase: MTX78_05650, MTX78_11705, MTX78_17440.

[Lysine biosynthesis, DAP aminotransferase pathway, aspartate => lysine (module M00527, complete in this genome)]
1) L-Aspartate => 4-Phospho-L-aspartate. ATP + L-Aspartate <=> ADP + 4-Phospho-L-aspartate (R00480, EC 2.7.2.4). Catalysed by aspartate kinase: MTX78_06275, MTX78_07855, MTX78_10030; bifunctional aspartokinase / homoserine dehydrogenase 1: thrA (MTX78_22175).
2) 4-Phospho-L-aspartate => L-Aspartate 4-semialdehyde. L-Aspartate 4-semialdehyde + Orthophosphate + NADP+ <=> 4-Phospho-L-aspartate + NADPH + H+ (R02291, EC 1.2.1.11). Catalysed by aspartate-semialdehyde dehydrogenase: MTX78_20125.
3) L-Aspartate 4-semialdehyde => (2S,4S)-4-Hydroxy-2,3,4,5-tetrahydrodipicolinate. L-Aspartate 4-semialdehyde + Pyruvate <=> (2S,4S)-4-Hydroxy-2,3,4,5-tetrahydrodipicolinate + H2O (R10147, EC 4.3.3.7). Catalysed by 4-hydroxy-tetrahydrodipicolinate synthase: MTX78_05040, dapA (MTX78_10425).
4) (2S,4S)-4-Hydroxy-2,3,4,5-tetrahydrodipicolinate => 2,3,4,5-Tetrahydrodipicolinate. 2,3,4,5-Tetrahydrodipicolinate + NAD+ + H2O <=> (2S,4S)-4-Hydroxy-2,3,4,5-tetrahydrodipicolinate + NADH + H+ (R04198, EC 1.17.1.8). Catalysed by 4-hydroxy-tetrahydrodipicolinate reductase: dapB (MTX78_16890). Alternatively: 2,3,4,5-Tetrahydrodipicolinate + NADP+ + H2O <=> (2S,4S)-4-Hydroxy-2,3,4,5-tetrahydrodipicolinate + NADPH + H+ (R04199, EC 1.17.1.8). Catalysed by 4-hydroxy-tetrahydrodipicolinate reductase: dapB.
5) 2,3,4,5-Tetrahydrodipicolinate => LL-2,6-Diaminoheptanedioate. LL-2,6-Diaminoheptanedioate + 2-Oxoglutarate <=> 2,3,4,5-Tetrahydrodipicolinate + L-Glutamate + H2O (R07613, EC 2.6.1.83). Catalysed by LL-diaminopimelate aminotransferase: MTX78_22770.
6) LL-2,6-Diaminoheptanedioate <=> meso-2,6-Diaminoheptanedioate (R02735, EC 5.1.1.7). Catalysed by diaminopimelate epimerase: dapF (MTX78_19215).
7) meso-2,6-Diaminoheptanedioate => L-Lysine. meso-2,6-Diaminoheptanedioate <=> L-Lysine + CO2 (R00451, EC 4.1.1.20). Catalysed by diaminopimelate decarboxylase: lysA (MTX78_07850).

[Histidine biosynthesis, PRPP => histidine (module M00026, complete in this genome)]
1) 5-Phospho-alpha-D-ribose 1-diphosphate => 1-(5-Phospho-D-ribosyl)-ATP. 1-(5-Phospho-D-ribosyl)-ATP + Diphosphate <=> ATP + 5-Phospho-alpha-D-ribose 1-diphosphate (R01071, EC 2.4.2.17). Catalysed by ATP phosphoribosyltransferase: hisG (MTX78_11355).
2) 1-(5-Phospho-D-ribosyl)-ATP => Phosphoribosyl-AMP. 1-(5-Phospho-D-ribosyl)-ATP + H2O <=> Phosphoribosyl-AMP + Diphosphate (R04035, EC 3.6.1.31). Catalysed by phosphoribosyl-AMP cyclohydrolase / phosphoribosyl-ATP pyrophosphohydrolase: hisIE (MTX78_11400).
3) Phosphoribosyl-AMP => 5-(5-Phospho-D-ribosylaminoformimino)-1-(5-phosphoribosyl)-imidazole-4-carboxamide. Phosphoribosyl-AMP + H2O <=> 5-(5-Phospho-D-ribosylaminoformimino)-1-(5-phosphoribosyl)-imidazole-4-carboxamide (R04037, EC 3.5.4.19). Catalysed by phosphoribosyl-AMP cyclohydrolase / phosphoribosyl-ATP pyrophosphohydrolase: hisIE.
4) 5-(5-Phospho-D-ribosylaminoformimino)-1-(5-phosphoribosyl)-imidazole-4-carboxamide <=> N-(5'-Phospho-D-1'-ribulosylformimino)-5-amino-1-(5''-phospho-D-ribosyl)-4-imidazolecarboxamide (R04640, EC 5.3.1.16). Catalysed by phosphoribosylformimino-5-aminoimidazole carboxamide ribotide isomerase: hisA (MTX78_11390).
5) N-(5'-Phospho-D-1'-ribulosylformimino)-5-amino-1-(5''-phospho-D-ribosyl)-4-imidazolecarboxamide => D-erythro-1-(Imidazol-4-yl)glycerol 3-phosphate. N-(5'-Phospho-D-1'-ribulosylformimino)-5-amino-1-(5''-phospho-D-ribosyl)-4-imidazolecarboxamide + L-Glutamine <=> D-erythro-1-(Imidazol-4-yl)glycerol 3-phosphate + 1-(5'-Phosphoribosyl)-5-amino-4-imidazolecarboxamide + L-Glutamate (R04558, EC 4.3.2.10). Catalysed by imidazole glycerol-phosphate synthase subunit HisF: hisF (MTX78_11395); imidazole glycerol-phosphate synthase subunit HisH: hisH (MTX78_11385).
6) D-erythro-1-(Imidazol-4-yl)glycerol 3-phosphate => 3-(Imidazol-4-yl)-2-oxopropyl phosphate. D-erythro-1-(Imidazol-4-yl)glycerol 3-phosphate <=> 3-(Imidazol-4-yl)-2-oxopropyl phosphate + H2O (R03457, EC 4.2.1.19). Catalysed by imidazoleglycerol-phosphate dehydratase / histidinol-phosphatase: hisB (MTX78_11380).
7) 3-(Imidazol-4-yl)-2-oxopropyl phosphate => L-Histidinol phosphate. L-Histidinol phosphate + 2-Oxoglutarate <=> 3-(Imidazol-4-yl)-2-oxopropyl phosphate + L-Glutamate (R03243, EC 2.6.1.9). Catalysed by histidinol-phosphate aminotransferase: hisC (MTX78_11365).
8) L-Histidinol phosphate => L-Histidinol. L-Histidinol phosphate + H2O <=> L-Histidinol + Orthophosphate (R03013, EC 3.1.3.15). Catalysed by imidazoleglycerol-phosphate dehydratase / histidinol-phosphatase: hisB.
9) L-Histidinol => L-Histidinal. L-Histidinol + NAD+ <=> L-Histidinal + NADH + H+ (R03012, EC 1.1.1.23). Catalysed by histidinol dehydrogenase: hisD (MTX78_11360).
10) L-Histidinal => L-Histidine. L-Histidinal + H2O + NAD+ <=> L-Histidine + NADH + H+ (R01163, EC 1.1.1.23). Catalysed by histidinol dehydrogenase: hisD.

[Tryptophan biosynthesis, chorismate => tryptophan (module M00023, complete in this genome)]
1) Chorismate => Anthranilate. Chorismate + Ammonia <=> Anthranilate + Pyruvate + H2O (R00985, EC 4.1.3.27). Catalysed by anthranilate synthase component I: MTX78_08680; anthranilate synthase component II: MTX78_08685. Alternatively: Chorismate + L-Glutamine <=> Anthranilate + Pyruvate + L-Glutamate (R00986, EC 4.1.3.27). Catalysed by anthranilate synthase component I: MTX78_08680; anthranilate synthase component II: MTX78_08685.
2) Anthranilate => N-(5-Phospho-D-ribosyl)anthranilate. N-(5-Phospho-D-ribosyl)anthranilate + Diphosphate <=> Anthranilate + 5-Phospho-alpha-D-ribose 1-diphosphate (R01073, EC 2.4.2.18). Catalysed by anthranilate phosphoribosyltransferase: trpD (MTX78_08690).
3) N-(5-Phospho-D-ribosyl)anthranilate <=> 1-(2-Carboxyphenylamino)-1-deoxy-D-ribulose 5-phosphate (R03509, EC 5.3.1.24). Catalysed by phosphoribosylanthranilate isomerase: MTX78_08700, MTX78_11265.
4) 1-(2-Carboxyphenylamino)-1-deoxy-D-ribulose 5-phosphate => Indoleglycerol phosphate. 1-(2-Carboxyphenylamino)-1-deoxy-D-ribulose 5-phosphate <=> Indoleglycerol phosphate + CO2 + H2O (R03508, EC 4.1.1.48). Catalysed by indole-3-glycerol phosphate synthase: trpC (MTX78_08695).
5) Indoleglycerol phosphate => L-Tryptophan. L-Serine + Indoleglycerol phosphate <=> L-Tryptophan + D-Glyceraldehyde 3-phosphate + H2O (R02722, EC 4.2.1.20). Catalysed by tryptophan synthase alpha chain: trpA (MTX78_08710); tryptophan synthase beta chain: trpB (MTX78_08705).

[Glycolysis, core module involving three-carbon compounds (module M00002, complete in this genome)]
1) Glycerone phosphate <=> D-Glyceraldehyde 3-phosphate. D-Glyceraldehyde 3-phosphate <=> Glycerone phosphate (R01015, EC 5.3.1.1). Catalysed by triosephosphate isomerase (TIM): tpiA (MTX78_02670).
2) D-Glyceraldehyde 3-phosphate <=> 3-Phospho-D-glyceroyl phosphate. D-Glyceraldehyde 3-phosphate + Orthophosphate + NAD+ <=> 3-Phospho-D-glyceroyl phosphate + NADH + H+ (R01061, EC 1.2.1.12). Catalysed by glyceraldehyde 3-phosphate dehydrogenase (phosphorylating): gap (MTX78_13150), MTX78_14825.
3) 3-Phospho-D-glyceroyl phosphate <=> 3-Phospho-D-glycerate. ATP + 3-Phospho-D-glycerate <=> ADP + 3-Phospho-D-glyceroyl phosphate (R01512, EC 2.7.2.3). Catalysed by phosphoglycerate kinase: MTX78_07695.
4) 3-Phospho-D-glycerate <=> 2-Phospho-D-glycerate. 2-Phospho-D-glycerate <=> 3-Phospho-D-glycerate (R01518, EC 5.4.2.12). Catalysed by 2,3-bisphosphoglycerate-independent phosphoglycerate mutase: gpmI (MTX78_21920).
5) 2-Phospho-D-glycerate <=> Phosphoenolpyruvate. 2-Phospho-D-glycerate <=> Phosphoenolpyruvate + H2O (R00658, EC 4.2.1.11). Catalysed by enolase 1/2/3: eno (MTX78_19335).
6) Phosphoenolpyruvate => Pyruvate. ATP + Pyruvate <=> ADP + Phosphoenolpyruvate (R00200, EC 2.7.1.40). Catalysed by pyruvate kinase: pyk (MTX78_04545).

[Threonine biosynthesis, aspartate => homoserine => threonine (module M00018, complete in this genome)]
1) L-Aspartate => 4-Phospho-L-aspartate. Reaction R00480 (MTX78_06275, MTX78_07855, MTX78_10030, thrA), as in step 1 of module M00527.
2) 4-Phospho-L-aspartate => L-Aspartate 4-semialdehyde. Reaction R02291 (MTX78_20125), as in step 2 of module M00527.
3) L-Aspartate 4-semialdehyde => L-Homoserine. L-Homoserine + NAD+ <=> L-Aspartate 4-semialdehyde + NADH + H+ (R01773, EC 1.1.1.3). Catalysed by homoserine dehydrogenase: MTX78_20195; bifunctional aspartokinase / homoserine dehydrogenase 1: thrA. Alternatively: L-Homoserine + NADP+ <=> L-Aspartate 4-semialdehyde + NADPH + H+ (R01775, EC 1.1.1.3). Catalysed by homoserine dehydrogenase: MTX78_20195; bifunctional aspartokinase / homoserine dehydrogenase 1: thrA.
4) L-Homoserine => O-Phospho-L-homoserine. ATP + L-Homoserine <=> ADP + O-Phospho-L-homoserine (R01771, EC 2.7.1.39). Catalysed by homoserine kinase: MTX78_22180.
5) O-Phospho-L-homoserine => L-Threonine. O-Phospho-L-homoserine + H2O <=> L-Threonine + Orthophosphate (R01466, EC 4.2.3.1). Catalysed by threonine synthase: MTX78_04260, thrC (MTX78_22185).

[Pentose phosphate pathway, non-oxidative phase, fructose-6P => ribose-5P (module M00007, complete in this genome)]
1) D-Fructose 6-phosphate + D-Glyceraldehyde 3-phosphate <=> D-Erythrose 4-phosphate + D-Xylulose 5-phosphate (R01067, EC 2.2.1.1). Catalysed by transketolase: tkt (MTX78_07480), MTX78_13545, MTX78_13555.
2) D-Erythrose 4-phosphate + D-Fructose 6-phosphate <=> Sedoheptulose 7-phosphate + D-Glyceraldehyde 3-phosphate. Sedoheptulose 7-phosphate + D-Glyceraldehyde 3-phosphate <=> D-Erythrose 4-phosphate + D-Fructose 6-phosphate (R08575, EC 2.2.1.2). Catalysed by transaldolase: fsa (MTX78_08980); transaldolase / glucose-6-phosphate isomerase: MTX78_07475.
3) Sedoheptulose 7-phosphate + D-Glyceraldehyde 3-phosphate <=> D-Ribose 5-phosphate + D-Xylulose 5-phosphate (R01641, EC 2.2.1.1). Catalysed by transketolase: tkt, MTX78_13545, MTX78_13555.
4) D-Xylulose 5-phosphate <=> D-Ribulose 5-phosphate. D-Ribulose 5-phosphate <=> D-Xylulose 5-phosphate (R01529, EC 5.1.3.1). Catalysed by ribulose-phosphate 3-epimerase: rpe (MTX78_11295).
5) D-Ribulose 5-phosphate <=> D-Ribose 5-phosphate. D-Ribose 5-phosphate <=> D-Ribulose 5-phosphate (R01056, EC 5.3.1.6). Catalysed by ribose 5-phosphate isomerase A: rpiA (MTX78_14325), MTX78_23260; ribose 5-phosphate isomerase B: rpiB (MTX78_22825).

[Citrate cycle, first carbon oxidation, oxaloacetate => 2-oxoglutarate (module M00010, complete in this genome)]
1) Oxaloacetate + Acetyl-CoA => Citrate. Citrate + CoA <=> Acetyl-CoA + H2O + Oxaloacetate (R00351, EC 2.3.3.1). Catalysed by citrate synthase: MTX78_10680.
2) Citrate => Isocitrate. Citrate <=> cis-Aconitate + H2O (R01325, EC 4.2.1.3). Catalysed by aconitate hydratase: MTX78_07020. Then: Isocitrate <=> cis-Aconitate + H2O (R01900, EC 4.2.1.3). Catalysed by aconitate hydratase: MTX78_07020. Alternatively: Citrate <=> Isocitrate (R01324, EC 4.2.1.3). Catalysed by aconitate hydratase: MTX78_07020.
3) Isocitrate => 2-Oxoglutarate. Isocitrate + NADP+ <=> Oxalosuccinate + NADPH + H+ (R01899, EC 1.1.1.42). Catalysed by isocitrate dehydrogenase: icd (MTX78_03660), MTX78_13800. Then: Oxalosuccinate <=> 2-Oxoglutarate + CO2 (R00268, EC 1.1.1.42). Catalysed by isocitrate dehydrogenase: icd, MTX78_13800. Alternatively: Isocitrate + NADP+ <=> 2-Oxoglutarate + CO2 + NADPH + H+ (R00267, EC 1.1.1.42). Catalysed by isocitrate dehydrogenase: icd, MTX78_13800. Alternatively: Isocitrate + NAD+ <=> 2-Oxoglutarate + CO2 + NADH + H+ (R00709, EC 1.1.1.41). Catalysed by isocitrate dehydrogenase (NAD+): MTX78_21870.

[Proline biosynthesis, glutamate => proline (module M00015, complete in this genome)]
1) L-Glutamate => L-Glutamyl 5-phosphate. ATP + L-Glutamate <=> ADP + L-Glutamyl 5-phosphate (R00239, EC 2.7.2.11). Catalysed by glutamate 5-kinase: proB (MTX78_04240).
2) L-Glutamyl 5-phosphate => L-Glutamate 5-semialdehyde. L-Glutamate 5-semialdehyde + Orthophosphate + NADP+ <=> L-Glutamyl 5-phosphate + NADPH + H+ (R03313, EC 1.2.1.41). Catalysed by glutamate-5-semialdehyde dehydrogenase: MTX78_04235.
3) L-Glutamate 5-semialdehyde => (S)-1-Pyrroline-5-carboxylate. L-Glutamate 5-semialdehyde <=> (S)-1-Pyrroline-5-carboxylate + H2O (R03314). Non-enzymatic.
4) (S)-1-Pyrroline-5-carboxylate => L-Proline. L-Proline + NADP+ <=> (S)-1-Pyrroline-5-carboxylate + NADPH + H+ (R01251, EC 1.5.1.2). Catalysed by pyrroline-5-carboxylate reductase: proC (MTX78_10275).

[Cysteine biosynthesis, serine => cysteine (module M00021, complete in this genome)]
1) L-Serine => O-Acetyl-L-serine. L-Serine + Acetyl-CoA <=> O-Acetyl-L-serine + CoA (R00586, EC 2.3.1.30). Catalysed by serine O-acetyltransferase: MTX78_04830.
2) O-Acetyl-L-serine + Hydrogen sulfide => L-Cysteine. O-Acetyl-L-serine + Hydrogen sulfide <=> L-Cysteine + Acetate (R00897, EC 2.5.1.47). Catalysed by cysteine synthase: cysK (MTX78_04825), MTX78_14020.

[Lysine biosynthesis, succinyl-DAP pathway, aspartate => lysine (module M00016, partly present)]
1) L-Aspartate => 4-Phospho-L-aspartate. Reaction R00480 (MTX78_06275, MTX78_07855, MTX78_10030, thrA), as in step 1 of module M00527.
2) 4-Phospho-L-aspartate => L-Aspartate 4-semialdehyde. Reaction R02291 (MTX78_20125), as in step 2 of module M00527.
3) L-Aspartate 4-semialdehyde => (2S,4S)-4-Hydroxy-2,3,4,5-tetrahydrodipicolinate. Reaction R10147 (MTX78_05040, dapA), as in step 3 of module M00527.
4) (2S,4S)-4-Hydroxy-2,3,4,5-tetrahydrodipicolinate => 2,3,4,5-Tetrahydrodipicolinate. Reaction R04198 (dapB), as in step 4 of module M00527. Alternatively: Reaction R04199 (dapB), as in step 4 of module M00527.
5) 2,3,4,5-Tetrahydrodipicolinate => N-Succinyl-2-L-amino-6-oxoheptanedioate. Succinyl-CoA + 2,3,4,5-Tetrahydrodipicolinate + H2O <=> CoA + N-Succinyl-2-L-amino-6-oxoheptanedioate (R04365, EC 2.3.1.117). Catalysed by 2,3,4,5-tetrahydropyridine-2,6-dicarboxylate N-succinyltransferase: MTX78_10710.
6) N-Succinyl-2-L-amino-6-oxoheptanedioate => N-Succinyl-LL-2,6-diaminoheptanedioate. N-Succinyl-LL-2,6-diaminoheptanedioate + 2-Oxoglutarate <=> N-Succinyl-2-L-amino-6-oxoheptanedioate + L-Glutamate (R04475, EC 2.6.1.17). Catalysed by acetylornithine/N-succinyldiaminopimelate aminotransferase: MTX78_06525.
7) N-Succinyl-LL-2,6-diaminoheptanedioate => LL-2,6-Diaminoheptanedioate. Reaction R02734. No gene is listed for this step.
8) LL-2,6-Diaminoheptanedioate => meso-2,6-Diaminoheptanedioate. Reaction R02735 (dapF), as in step 6 of module M00527.
9) meso-2,6-Diaminoheptanedioate => L-Lysine. Reaction R00451 (lysA), as in step 7 of module M00527.

[Methionine biosynthesis, aspartate => homoserine => methionine (module M00017, partly present)]
1) L-Aspartate => 4-Phospho-L-aspartate. Reaction R00480 (MTX78_06275, MTX78_07855, MTX78_10030, thrA), as in step 1 of module M00527.
2) 4-Phospho-L-aspartate => L-Aspartate 4-semialdehyde. Reaction R02291 (MTX78_20125), as in step 2 of module M00527.
3) L-Aspartate 4-semialdehyde => L-Homoserine. Reaction R01773 (MTX78_20195, thrA), as in step 3 of module M00018. Alternatively: Reaction R01775 (MTX78_20195, thrA), as in step 3 of module M00018.
4) L-Homoserine => O-Succinyl-L-homoserine. Succinyl-CoA + L-Homoserine <=> CoA + O-Succinyl-L-homoserine (R01777, EC 2.3.1.46). Catalysed by homoserine O-acetyltransferase/O-succinyltransferase: metX (MTX78_20175).
5) O-Succinyl-L-homoserine => L-Cystathionine. Reaction R03260. No gene is listed for this step.
6) From the product of step 3: L-Homoserine => O-Phospho-L-homoserine. Reaction R01771 (MTX78_22180), as in step 4 of module M00018.
7) O-Phospho-L-homoserine => L-Cystathionine. Reaction R13363. No gene is listed for this step.
8) L-Cystathionine => L-Homocysteine. L-Cystathionine + H2O <=> L-Homocysteine + Ammonia + Pyruvate (R01286, EC 4.4.1.13). Catalysed by cysteine-S-conjugate beta-lyase: MTX78_18245.
9) L-Homocysteine => L-Methionine. 5-Methyltetrahydrofolate + L-Homocysteine <=> Tetrahydrofolate + L-Methionine (R00946, EC 2.1.1.13). Catalysed by 5-methyltetrahydrofolate--homocysteine methyltransferase: metH (MTX78_00220).

[Shikimate pathway, phosphoenolpyruvate + erythrose-4P => chorismate (module M00022, partly present)]
1) Phosphoenolpyruvate + D-Erythrose 4-phosphate => 2-Dehydro-3-deoxy-D-arabino-heptonate 7-phosphate. Phosphoenolpyruvate + D-Erythrose 4-phosphate + H2O <=> 2-Dehydro-3-deoxy-D-arabino-heptonate 7-phosphate + Orthophosphate (R01826, EC 2.5.1.54). Catalysed by 3-deoxy-7-phosphoheptulonate synthase: aroF (MTX78_08715).
2) 2-Dehydro-3-deoxy-D-arabino-heptonate 7-phosphate => 3-Dehydroquinate. 2-Dehydro-3-deoxy-D-arabino-heptonate 7-phosphate <=> 3-Dehydroquinate + Orthophosphate (R03083, EC 4.2.3.4). Catalysed by 3-dehydroquinate synthase: aroB (MTX78_05765).
3) 3-Dehydroquinate => 3-Dehydroshikimate. 3-Dehydroquinate <=> 3-Dehydroshikimate + H2O (R03084, EC 4.2.1.10). Catalysed by 3-dehydroquinate dehydratase II: aroQ (MTX78_08420).
4) 3-Dehydroshikimate => Shikimate. Reaction R02413. No gene is listed for this step.
5) Shikimate => Shikimate 3-phosphate. ATP + Shikimate <=> ADP + Shikimate 3-phosphate (R02412, EC 2.7.1.71). Catalysed by shikimate kinase: MTX78_00955.
6) Shikimate 3-phosphate => 5-O-(1-Carboxyvinyl)-3-phosphoshikimate. Phosphoenolpyruvate + Shikimate 3-phosphate <=> Orthophosphate + 5-O-(1-Carboxyvinyl)-3-phosphoshikimate (R03460, EC 2.5.1.19). Catalysed by 3-phosphoshikimate 1-carboxyvinyltransferase: MTX78_05770.
7) 5-O-(1-Carboxyvinyl)-3-phosphoshikimate => Chorismate. 5-O-(1-Carboxyvinyl)-3-phosphoshikimate <=> Chorismate + Orthophosphate (R01714, EC 4.2.3.5). Catalysed by chorismate synthase: aroC (MTX78_18610).

[Arginine biosynthesis, glutamate => acetylcitrulline => arginine (module M00845, partly present)]
1) L-Glutamate => N-Acetyl-L-glutamate. Reaction R00259. No gene is listed for this step.
2) N-Acetyl-L-glutamate => N-Acetyl-L-glutamate 5-phosphate. ATP + N-Acetyl-L-glutamate <=> ADP + N-Acetyl-L-glutamate 5-phosphate (R02649, EC 2.7.2.8). Catalysed by acetylglutamate kinase: argB (MTX78_06505).
3) N-Acetyl-L-glutamate 5-phosphate => N-Acetyl-L-glutamate 5-semialdehyde. N-Acetyl-L-glutamate 5-semialdehyde + Orthophosphate + NADP+ <=> N-Acetyl-L-glutamate 5-phosphate + NADPH + H+ (R03443, EC 1.2.1.38). Catalysed by N-acetyl-gamma-glutamyl-phosphate reductase: argC (MTX78_06520).
4) N-Acetyl-L-glutamate 5-semialdehyde => N-Acetylornithine. N-Acetylornithine + 2-Oxoglutarate <=> N-Acetyl-L-glutamate 5-semialdehyde + L-Glutamate (R02283, EC 2.6.1.11). Catalysed by acetylornithine/N-succinyldiaminopimelate aminotransferase: MTX78_06525.
5) N-Acetylornithine + Carbamoyl phosphate => N-Acetyl-L-citrulline. Reaction R07245. No gene is listed for this step.
6) N-Acetyl-L-citrulline => L-Citrulline. N-Acetyl-L-citrulline + H2O <=> Acetate + L-Citrulline (R09107, EC 3.5.1.16). Catalysed by acetylornithine deacetylase: MTX78_06500.
7) L-Citrulline + L-Aspartate => N-(L-Arginino)succinate. ATP + L-Citrulline + L-Aspartate <=> AMP + Diphosphate + N-(L-Arginino)succinate (R01954, EC 6.3.4.5). Catalysed by argininosuccinate synthase: argG (MTX78_06515).
8) N-(L-Arginino)succinate => L-Arginine + Fumarate. N-(L-Arginino)succinate <=> Fumarate + L-Arginine (R01086, EC 4.3.2.1). Catalysed by argininosuccinate lyase: argH (MTX78_06495).

[Phenylalanine biosynthesis, chorismate => phenylpyruvate => phenylalanine (module M00024, partly present)]
1) Chorismate <=> Prephenate (R01715, EC 5.4.99.5). Catalysed by chorismate mutase: MTX78_05755, MTX78_22760.
2) Prephenate => Phenylpyruvate. Prephenate <=> Phenylpyruvate + H2O + CO2 (R01373, EC 4.2.1.51). Catalysed by prephenate dehydratase: MTX78_22775.
3) Phenylpyruvate => L-Phenylalanine. L-Phenylalanine + 2-Oxoglutarate <=> Phenylpyruvate + L-Glutamate (R00694, EC 2.6.1.1, 2.6.1.9). Catalysed by aspartate aminotransferase: MTX78_03625, MTX78_06285, MTX78_10110, MTX78_15565; histidinol-phosphate aminotransferase: hisC.

[Tyrosine biosynthesis, chorismate => HPP => tyrosine (module M00025, partly present)]
1) Chorismate => Prephenate. Reaction R01715 (MTX78_05755, MTX78_22760), as in step 1 of module M00024.
2) Prephenate => 3-(4-Hydroxyphenyl)pyruvate. Prephenate + NAD+ <=> 3-(4-Hydroxyphenyl)pyruvate + CO2 + NADH + H+ (R01728, EC 1.3.1.12). Catalysed by prephenate dehydrogenase: MTX78_22765.
3) 3-(4-Hydroxyphenyl)pyruvate => L-Tyrosine. L-Tyrosine + 2-Oxoglutarate <=> 3-(4-Hydroxyphenyl)pyruvate + L-Glutamate (R00734, EC 2.6.1.1, 2.6.1.9). Catalysed by aspartate aminotransferase: MTX78_03625, MTX78_06285, MTX78_10110, MTX78_15565; histidinol-phosphate aminotransferase: hisC.

[Isoleucine biosynthesis, pyruvate => 2-oxobutanoate (module M00535, partly present)]
1) Pyruvate => (R)-2-Methylmalate. Reaction R07399. No gene is listed for this step.
2) (R)-2-Methylmalate => 2-Methylmaleate. (R)-2-Methylmalate <=> 2-Methylmaleate + H2O (R03896, EC 4.2.1.35). Catalysed by 3-isopropylmalate/(R)-2-methylmalate dehydratase large subunit: leuC (MTX78_05635); 3-isopropylmalate/(R)-2-methylmalate dehydratase small subunit: leuD (MTX78_05640).
3) 2-Methylmaleate => D-erythro-3-Methylmalate. 2-Methylmaleate + H2O <=> D-erythro-3-Methylmalate (R03898, EC 4.2.1.35). Catalysed by 3-isopropylmalate/(R)-2-methylmalate dehydratase large subunit: leuC; 3-isopropylmalate/(R)-2-methylmalate dehydratase small subunit: leuD.
4) D-erythro-3-Methylmalate => 2-Oxobutanoate. 2-Oxobutanoate + CO2 + NADH + H+ <=> D-erythro-3-Methylmalate + NAD+ (R00994, EC 1.1.1.85). Catalysed by 3-isopropylmalate dehydrogenase: leuB (MTX78_05645).

[Serine biosynthesis, glycerate-3P => serine (module M00020, partly present)]
1) 3-Phospho-D-glycerate <=> 3-Phosphonooxypyruvate. 3-Phospho-D-glycerate + NAD+ <=> 3-Phosphonooxypyruvate + NADH + H+ (R01513, EC 1.1.1.95). Catalysed by D-3-phosphoglycerate dehydrogenase / 2-oxoglutarate reductase: MTX78_09750, serA (MTX78_16825).
2) 3-Phosphonooxypyruvate <=> O-Phospho-L-serine. O-Phospho-L-serine + 2-Oxoglutarate <=> 3-Phosphonooxypyruvate + L-Glutamate (R04173, EC 2.6.1.52). Catalysed by phosphoserine aminotransferase: MTX78_08415.
3) O-Phospho-L-serine => L-Serine. Reaction R00582. No gene is listed for this step.

[Formaldehyde assimilation, ribulose monophosphate pathway (module M00345, partly present)]
1) D-Ribulose 5-phosphate + Formaldehyde <=> D-arabino-Hex-3-ulose 6-phosphate. Reaction R05338. No gene is listed for this step.
2) D-arabino-Hex-3-ulose 6-phosphate <=> D-Fructose 6-phosphate. Reaction R05339. No gene is listed for this step.
3) D-Fructose 6-phosphate <=> D-Fructose 1,6-bisphosphate. ATP + D-Fructose 6-phosphate <=> ADP + D-Fructose 1,6-bisphosphate (R00756, EC 2.7.1.11). Catalysed by 6-phosphofructokinase 1: pfkA (MTX78_13605); 6-phosphofructokinase 2: MTX78_03515.
4) D-Fructose 1,6-bisphosphate <=> D-Glyceraldehyde 3-phosphate. D-Fructose 1,6-bisphosphate <=> Glycerone phosphate + D-Glyceraldehyde 3-phosphate (R01068, EC 4.1.2.13). Catalysed by fructose-bisphosphate aldolase, class II: fbaA (MTX78_04055).

[Further reactions]
- L-Threonine => 2-Oxobutanoate. L-Threonine <=> 2-Oxobutanoate + Ammonia (R00996, EC 4.3.1.19). Catalysed by threonine dehydratase: ilvA (MTX78_05675).
- L-Methionine => S-Adenosyl-L-methionine. Orthophosphate + Diphosphate + S-Adenosyl-L-methionine <=> ATP + L-Methionine + H2O (R00177, EC 2.5.1.6). Catalysed by S-adenosylmethionine synthetase: metK (MTX78_20050).
- N-Acetylornithine => L-Ornithine. N-Acetylornithine + H2O <=> Acetate + L-Ornithine (R00669, EC 3.5.1.16). Catalysed by acetylornithine deacetylase: MTX78_06500.
- L-Arginine => L-Ornithine + Urea. L-Arginine + H2O <=> L-Ornithine + Urea (R00551, EC 3.5.3.1). Catalysed by arginase: MTX78_13480, MTX78_14530, MTX78_16250.
- L-Arogenate => L-Phenylalanine. L-Arogenate <=> L-Phenylalanine + H2O + CO2 (R00691, EC 4.2.1.51). Catalysed by prephenate dehydratase: MTX78_22775.
- D-Ribose 5-phosphate => 5-Phospho-alpha-D-ribose 1-diphosphate. ATP + D-Ribose 5-phosphate <=> AMP + 5-Phospho-alpha-D-ribose 1-diphosphate (R01049, EC 2.7.6.1). Catalysed by ribose-phosphate pyrophosphokinase: MTX78_04445.
- Pyruvate => Oxaloacetate. ATP + Pyruvate + HCO3- <=> ADP + Orthophosphate + Oxaloacetate (R00344, EC 6.4.1.1). Catalysed by pyruvate carboxylase: MTX78_08765.
- 3-Methyl-2-oxobutanoic acid => alpha-Isopropylmalate. alpha-Isopropylmalate + CoA <=> Acetyl-CoA + 3-Methyl-2-oxobutanoic acid + H2O (R01213, EC 2.3.3.13). Catalysed by 2-isopropylmalate synthase: MTX78_05630.
- alpha-Isopropylmalate => (2R,3S)-3-Isopropylmalate. (2R,3S)-3-Isopropylmalate <=> alpha-Isopropylmalate (R10170, EC 4.2.1.33). Catalysed by 3-isopropylmalate/(R)-2-methylmalate dehydratase large subunit: leuC; 3-isopropylmalate/(R)-2-methylmalate dehydratase small subunit: leuD.
- (2R,3S)-3-Isopropylmalate => 4-Methyl-2-oxopentanoate. (2R,3S)-3-Isopropylmalate + NAD+ <=> 4-Methyl-2-oxopentanoate + CO2 + NADH + H+ (R10052, EC 1.1.1.85). Catalysed by 3-isopropylmalate dehydrogenase: leuB.
- L-Aspartate <=> Oxaloacetate. L-Aspartate + 2-Oxoglutarate <=> Oxaloacetate + L-Glutamate (R00355, EC 2.6.1.1). Catalysed by aspartate aminotransferase: MTX78_03625, MTX78_06285, MTX78_10110, MTX78_15565.
- L-Aspartate => L-Asparagine. ATP + L-Aspartate + L-Glutamine + H2O <=> AMP + Diphosphate + L-Asparagine + L-Glutamate (R00578, EC 6.3.5.4). Catalysed by asparagine synthase (glutamine-hydrolysing): asnB (MTX78_04850).
- L-Glutamate => L-Glutamine. ATP + L-Glutamate + Ammonia <=> ADP + Orthophosphate + L-Glutamine (R00253, EC 6.3.1.2). Catalysed by glutamine synthetase: MTX78_12190.
- L-Glutamine => L-Glutamate. 2 L-Glutamate + NADP+ <=> L-Glutamine + 2-Oxoglutarate + NADPH + H+ (R00114, EC 1.4.1.13). Catalysed by glutamate synthase (NADPH) large chain: gltB (MTX78_09455); glutamate synthase (NADPH) small chain: MTX78_09450.
- L-Threonine <=> Glycine. L-Threonine <=> Glycine + Acetaldehyde (R00751, EC 4.1.2.48). Catalysed by threonine aldolase: MTX78_15670.
- Glycine <=> L-Serine. 5,10-Methylenetetrahydrofolate + Glycine + H2O <=> Tetrahydrofolate + L-Serine (R00945, EC 2.1.2.1). Catalysed by glycine hydroxymethyltransferase: MTX78_22815.
- L-Serine => Pyruvate. L-Serine <=> Pyruvate + Ammonia (R00220, EC 4.3.1.17, 4.3.1.19). Catalysed by L-serine dehydratase: sdaAA (MTX78_02040), sdaAB (MTX78_11530); threonine dehydratase: ilvA.
- (S)-1-Pyrroline-5-carboxylate => L-Proline. L-Proline + NAD+ <=> (S)-1-Pyrroline-5-carboxylate + NADH + H+ (R01248, EC 1.5.1.2). Catalysed by pyrroline-5-carboxylate reductase: proC.
- O-Phospho-L-serine => L-Cysteine. O-Phospho-L-serine + Hydrogen sulfide <=> L-Cysteine + Orthophosphate (R07274, EC 2.5.1.47). Catalysed by cysteine synthase: cysK, MTX78_14020.
- L-Phenylalanine => L-Tyrosine. Tetrahydrobiopterin + L-Phenylalanine + Oxygen <=> Dihydrobiopterin + L-Tyrosine + H2O (R01795, EC 1.14.16.1). Catalysed by phenylalanine-4-hydroxylase: MTX78_08735.
- L-Histidinol => L-Histidine. L-Histidinol + 2 NAD+ + H2O <=> L-Histidine + 2 NADH + 2 H+ (R01158, EC 1.1.1.23). Catalysed by histidinol dehydrogenase: hisD.
- L-Leucine <=> 4-Methyl-2-oxopentanoate. L-Leucine + 2-Oxoglutarate <=> 4-Methyl-2-oxopentanoate + L-Glutamate (R01090, EC 2.6.1.42). Catalysed by branched-chain amino acid aminotransferase: MTX78_05650, MTX78_11705, MTX78_17440.

[Modules complete in this genome]
- Lysine biosynthesis, DAP aminotransferase pathway, aspartate => lysine (M00527)
- Valine/isoleucine biosynthesis, pyruvate => valine / 2-oxobutanoate => isoleucine (M00019)
- Cysteine biosynthesis, serine => cysteine (M00021)
- Tryptophan biosynthesis, chorismate => tryptophan (M00023)
- Histidine biosynthesis, PRPP => histidine (M00026)
- Citrate cycle, first carbon oxidation, oxaloacetate => 2-oxoglutarate (M00010)
- Glycolysis, core module involving three-carbon compounds (M00002)
- PRPP biosynthesis, ribose-5P => PRPP (M00005)
- Pentose phosphate pathway, non-oxidative phase, fructose-6P => ribose-5P (M00007)
- Proline biosynthesis, glutamate => proline (M00015)
- Threonine biosynthesis, aspartate => homoserine => threonine (M00018)
- Isoleucine biosynthesis, threonine => 2-oxobutanoate => isoleucine (M00570)
- Leucine biosynthesis, 2-oxoisovalerate => 2-oxoisocaproate (M00432)
